AGORA 1.03 Enterobacter hormaechei YT2: Glycolysis/gluconeogenesis
Organism: Enterobacter hormaechei YT2
39 reactions and 55 genes.

1. 6-phospho-beta-glucosidase, EC 3.2.1.86
   Water + Salicin 6-phosphate -> 2-(Hydroxymethyl)phenol + D-Glucose 6-phosphate  (cytosol)
   Genes: g.25881.CDS.3004 or g.25881.CDS.2367 or g.25881.CDS.682 or g.25881.CDS.572

2. alpha-D-Glucose 6-phosphate ketol-isomerase, EC 5.1.3.15, 5.3.1.9
   D-Glucose 6-phosphate <-> beta-D-glucose 6-phosphate  (cytosol)
   Genes: g.25881.CDS.2143 or g.25881.CDS.2629

3. beta-D-Glucose 6-phosphate ketol-isomerase, EC 5.3.1.9
   beta-D-glucose 6-phosphate <-> D-Fructose 6-phosphate  (cytosol)
   Genes: g.25881.CDS.2629 or g.25881.CDS.2143

4. Phosphofructokinase, EC 2.7.1.11
   ATP + D-Fructose 6-phosphate -> ADP + D-Fructose 1,6-bisphosphate + proton  (cytosol)
   Genes: 1259823.3.peg.2912

5. Fructose-Bisphosphate Aldolase, EC 4.1.2.13
   D-Fructose 1,6-bisphosphate <-> Dihydroxyacetone phosphate + Glyceraldehyde 3-phosphate  (cytosol)
   Genes: 1259823.3.peg.157 or 1259823.3.peg.916

6. Triose-Phosphate Isomerase, EC 5.3.1.1
   Dihydroxyacetone phosphate <-> Glyceraldehyde 3-phosphate  (cytosol)
   Genes: 1259823.3.peg.4376

7. Glyceraldehyde-3-Phosphate Dehydrogenase, EC 1.2.1.12, 1.2.1.59
   Glyceraldehyde 3-phosphate + Nicotinamide adenine dinucleotide + hydrogenphosphate <-> 3-Phospho-D-glyceroyl phosphate + proton + Nicotinamide adenine dinucleotide - reduced  (cytosol)
   Genes: 1259823.3.peg.1279 or 1259823.3.peg.2959

8. Acylphosphatase, EC 3.6.1.7
   3-Phospho-D-glyceroyl phosphate + Water -> 3-Phospho-D-glycerate + proton + hydrogenphosphate  (cytosol)
   Genes: g.25881.CDS.3161

9. Phosphoglycerate Kinase, EC 2.7.2.3
   3-Phospho-D-glycerate + ATP <-> 3-Phospho-D-glyceroyl phosphate + ADP  (cytosol)
   Genes: 1259823.3.peg.156

10. Diphosphoglyceromutase, EC 5.4.2.4
   3-Phospho-D-glyceroyl phosphate <-> 2,3-bisphosphonato-D-glycerate(5-) + proton  (cytosol)
   Genes: g.25881.CDS.1705

11. D-Glyceraldehyde-3-phosphate:NADP+ oxidoreductase(phosphorylating)
   Glyceraldehyde 3-phosphate + Nicotinamide adenine dinucleotide phosphate + hydrogenphosphate <-> 3-Phospho-D-glyceroyl phosphate + proton + Nicotinamide adenine dinucleotide phosphate - reduced  (cytosol)
   Genes: g.25881.CDS.1012 or g.25881.CDS.2511 or g.25881.CDS.3407

12. Phosphoglycerate Mutase, EC 5.4.2.1, 5.4.2.11, 5.4.2.12
   D-Glycerate 2-phosphate <-> 3-Phospho-D-glycerate  (cytosol)
   Genes: 1259823.3.peg.2276 or 1259823.3.peg.3823 or 1259823.3.peg.4224

13. Fructose-Bisphosphatase, EC 3.1.3.11
   D-Fructose 1,6-bisphosphate + Water -> D-Fructose 6-phosphate + hydrogenphosphate  (cytosol)
   Genes: 1259823.3.peg.2449 or 1259823.3.peg.4380

14. Glucose-6-Phosphate Isomerase, EC 5.3.1.9
   D-Glucose 6-phosphate <-> D-Fructose 6-phosphate  (cytosol)
   Genes: 1259823.3.peg.2247 or 1259823.3.peg.2248 or 1259823.3.peg.2641

15. phosphoglucomutase
   beta D-Glucose 1-phosphate <-> beta-D-glucose 6-phosphate  (cytosol)
   Genes: ((g.25881.CDS.1193)) or ((g.25881.CDS.1193))

16. Phosphoglucomutase, EC 5.4.2.2, 5.4.2.5, 5.4.2.8
   D-Glucose 1-phosphate <-> D-Glucose 6-phosphate  (cytosol)
   Genes: ((g.25881.CDS.4148)) or ((g.25881.CDS.1193))

17. Salicin 6 phosphate glucohydrolase
   Water + Salicin 6-phosphate -> 2-(Hydroxymethyl)phenol + beta-D-glucose 6-phosphate  (cytosol)
   Genes: ((g.25881.CDS.626)) or ((g.25881.CDS.572 or g.25881.CDS.3004 or g.25881.CDS.2367 or g.25881.CDS.682)) or ((g.25881.CDS.2367 or g.25881.CDS.3004 or g.25881.CDS.682 or g.25881.CDS.572))

18. Arbutin 6-phosphate glucohydrolase, EC 3.2.1.86
   Arbutin 6-phosphate + Water -> D-Glucose 6-phosphate + Hydroquinone  (cytosol)
   Genes: g.25881.CDS.572 or g.25881.CDS.682 or g.25881.CDS.2367 or g.25881.CDS.3004

19. Arbutin 6-phosphate glucohydrolase
   Arbutin 6-phosphate + Water -> beta-D-glucose 6-phosphate + Hydroquinone  (cytosol)
   Genes: ((g.25881.CDS.626)) or ((g.25881.CDS.572 or g.25881.CDS.3004 or g.25881.CDS.2367 or g.25881.CDS.682)) or ((g.25881.CDS.3004 or g.25881.CDS.2367 or g.25881.CDS.682 or g.25881.CDS.572))

20. alcohol dehydrogenase (ethanol), EC 1.1.1.1, 1.1.1.71
   ethanol + Nicotinamide adenine dinucleotide <-> acetaldehyde + proton + Nicotinamide adenine dinucleotide - reduced  (cytosol)
   Genes: ((g.25881.CDS.1500 or g.25881.CDS.4367 or g.25881.CDS.1767 or g.25881.CDS.3238)) or ((g.25881.CDS.4367 or g.25881.CDS.1767 or g.25881.CDS.3238 or g.25881.CDS.1500))

21. Aldehyde Dehydrogenase (Acetaldehyde, NAD), EC 1.2.1.3, 1.2.1.5
   acetaldehyde + Water + Nicotinamide adenine dinucleotide -> acetate + 2 proton + Nicotinamide adenine dinucleotide - reduced  (cytosol)
   Genes: g.25881.CDS.392

22. Acetyl Coenzyme A Synthetase, EC 6.2.1.1
   acetate + ATP + Coenzyme A -> Acetyl-CoA + AMP + Diphosphate  (cytosol)
   Genes: 1259823.3.peg.4201

23. pyruvate dehydrogenase (dihydrolipoamide) reversible, EC 2.3.1.12, 2.3.1.168
   S-Acetyldihydrolipoamide + Coenzyme A <-> Acetyl-CoA + dihydrolipoamide  (cytosol)
   Genes: g.25881.CDS.2122

24. pyruvate dehydrogenase (dihydrolipoamide dehydrogenase)
   dihydrolipoamide + Nicotinamide adenine dinucleotide -> proton + lipoamide + Nicotinamide adenine dinucleotide - reduced  (cytosol)
   Genes: g.25881.CDS.2570

25. pyruvate dehydrogenase (lipoamide), EC 1.2.4.1
   proton + lipoamide + pyruvate -> S-Acetyldihydrolipoamide + carbon dioxide  (cytosol)

26. Thiamin diphosphate carboxylase
   acetaldehyde + Thiamine diphosphate <-> Hydroxy ethyl Thiamin diphosphate  (cytosol)
   Genes: ((g.25881.CDS.843)) or ((g.25881.CDS.843))

27. 6-phospho-beta-glucosidase
   6-Phospho-beta-D-glucosyl-(1,4)-D-glucose + Water -> D-Glucose 6-phosphate + D-glucose  (cytosol)
   Genes: ((g.25881.CDS.572 or g.25881.CDS.3004 or g.25881.CDS.2367 or g.25881.CDS.682)) or ((g.25881.CDS.572 or g.25881.CDS.3004 or g.25881.CDS.2367 or g.25881.CDS.682))

28. aldose 1-epimerase (glucose), reversible
   beta D-glucose <-> D-glucose  (cytosol)
   Genes: ((g.25881.CDS.4438)) or ((g.25881.CDS.3914))

29. Hexokinase (D-Glucose:ATP), EC 2.7.1.1, 2.7.1.2
   ATP + D-glucose -> ADP + D-Glucose 6-phosphate + proton  (cytosol)
   Genes: 1259823.3.peg.1990 or 1259823.3.peg.3366 or 1259823.3.peg.721

30. Enolase, EC 4.2.1.11
   D-Glycerate 2-phosphate <-> Water + Phosphoenolpyruvate  (cytosol)
   Genes: 1259823.3.peg.290

31. Pyruvate Kinase, EC 2.7.1.40
   ADP + proton + Phosphoenolpyruvate -> ATP + pyruvate  (cytosol)
   Genes: g.25881.CDS.2651 or g.25881.CDS.1055

32. L-Lactate Dehydrogenase, EC 1.1.1.27
   (S)-lactate + Nicotinamide adenine dinucleotide <-> proton + Nicotinamide adenine dinucleotide - reduced + pyruvate  (cytosol)
   Genes: ((g.25881.CDS.3359)) or ((g.25881.CDS.3359))

33. phosphoenolpyruvate synthase, EC 2.7.9.2
   ATP + Water + pyruvate -> AMP + 2 proton + Phosphoenolpyruvate + hydrogenphosphate  (cytosol)
   Genes: g.25881.CDS.2845

34. fructose-1-phosphate kinase, EC 2.7.1.56
   ATP + D-Fructose 1-phosphate -> ADP + D-Fructose 1,6-bisphosphate + proton  (cytosol)
   Genes: 1259823.3.peg.859

35. Glucose-1-phosphatase, irreversible
   D-Glucose 1-phosphate + Water -> D-glucose + hydrogenphosphate  (cytosol)
   Genes: g.25881.CDS.2914

36. glucose-1-phosphate adenylyltransferase, EC 2.7.7.27
   ATP + D-Glucose 1-phosphate + proton -> ADP alpha-D-glucoside(2-) + Diphosphate  (cytosol)
   Genes: g.25881.CDS.3100

37. ATPD-glucose 6-phosphotransferase
   ATP + beta D-glucose -> ADP + beta-D-glucose 6-phosphate + proton  (cytosol)
   Genes: g.25881.CDS.687

38. Phosphoenolpyruvate Carboxykinase (GTP)
   GTP + Oxaloacetate -> carbon dioxide + GDP + Phosphoenolpyruvate  (cytosol)
   Genes: g.25881.CDS.3259

39. Phosphofructokinase, EC 2.7.1.11, 2.7.1.144, 2.7.1.56
   ATP + D-Tagatose 6-phosphate -> ADP + proton + D-Tagatose 1,6-biphosphate  (cytosol)
   Genes: ((g.25881.CDS.158)) or ((g.25881.CDS.4345))